# De Novo Triacylglycerol Biosynthesis TG(i-20:0/21:0/22:0) (SMP0040138, PW041042)

Organism: Homo sapiens
Category: Metabolic

## Reactions
1. NADH + Dihydroxyacetone phosphate + Hydrogen Ion => NAD + Glycerol 3-phosphate; catalyst: Glycerol-3-phosphate dehydrogenase [NAD(+)], cytoplasmic (GPD1)
2. Isoeicosanoyl-CoA + Glycerol 3-phosphate => Coenzyme A + LPA(i-20:0/0:0); catalyst: Glycerol-3-phosphate acyltransferase 1, mitochondrial (GPAM)
3. LPA(i-20:0/0:0) + Heneicosanoyl-CoA => Coenzyme A + PA(i-20:0/21:0); catalyst: 1-acyl-sn-glycerol-3-phosphate acyltransferase alpha (AGPAT1)
4. Water + PA(i-20:0/21:0) => Phosphate + DG(i-20:0/21:0/0:0); catalyst: Phosphatidate phosphatase LPIN1 (LPIN1)
5. Docosanoyl-CoA + DG(i-20:0/21:0/0:0) => Coenzyme A + TG(i-20:0/21:0/22:0); catalyst: Diacylglycerol O-acyltransferase 1 (DGAT1)

## Linked pathways
Glycolysis via Dihydroxyacetone phosphate

## Proteins
Glycerol-3-phosphate acyltransferase 1, mitochondrial (GPAM, Q9HCL2); Glycerol-3-phosphate dehydrogenase [NAD(+)], cytoplasmic (GPD1, P21695); 1-acyl-sn-glycerol-3-phosphate acyltransferase alpha (AGPAT1, Q99943); Diacylglycerol O-acyltransferase 1 (DGAT1, O75907); Phosphatidate phosphatase LPIN1 (LPIN1, Q14693)

## Metabolites
Coenzyme A; DG(i-20:0/21:0/0:0); Dihydroxyacetone phosphate; Docosanoyl-CoA; Glycerol 3-phosphate; Heneicosanoyl-CoA; Hydrogen Ion; Isoeicosanoyl-CoA; LPA(i-20:0/0:0); NAD; NADH; PA(i-20:0/21:0); Phosphate; TG(i-20:0/21:0/22:0); Water

## Description
A triglyceride (TG, triacylglycerol, TAG, or triacylglyceride) is an ester derived from glycerol and three fatty acids. Triglycerides are the main constituents of body fat in humans and other animals, as well as vegetable fat. They are also present in the blood to enable the bidirectional transference of adipose fat and blood glucose from the liver, and are a major component of human skin oils. (Wikipedia) De novo biosynthesis of triglycerides is also known as the phosphatidic acid pathway, and it is mainly associated with the liver and adipose tissue. All membrane-localized enzymes are coloured dark green in the image. First, dihydroxyacetone phosphate (or glycerone phosphate) from glycolysis is used by the cytosolic enzyme glycerol-3-phosphate dehydrogenase [NAD(+)] to synthesize sn-glycerol 3-phosphate. Second, the mitochondrial outer membrane enzyme glycerol-3-phosphate acyltransferase esterifies an acyl-group to the sn-1 position of sn-glycerol 3-phosphate to form 1-acyl-sn-glycerol 3-phosphate (lysophosphatidic acid or LPA). The next three steps are localized to the endoplasmic reticulum membrane. The enzyme 1-acyl-sn-glycerol-3-phosphate acyltransferase converts LPA into phosphatidic acid (1,2-diacyl-sn-glycerol 3-phosphate) by esterifying an acyl-group to the sn-2 position of the glycerol backbone. Next, magnesium-dependent phosphatidate phosphatase catalyzes the conversion of phosphatidic acid into diacylglycerol. Last, the enzyme diacylglycerol O-acyltransferase synthesizes triacylglycerol from diacylglycerol and a fatty acyl-CoA.

## References
PMID 18238778, PMID 21873652, PMID 16214399, PMID 8944226, PMID 24549054, PMID 7772607, PMID 14702039, PMID 17974005